One subsystem of workspaceFinalTests12thSep (franciscozorrilla/Chalmers-iGEM2018), a genome-scale metabolic model of an organism or community that the file does not name: 73 reactions.

reaction | equation | compartment | EC | gene rule | PMID
HMR_6992 | benzo[a]pyrene + H+ + NADPH + O2 → benzo[a]pyrene-9,10-oxide + H2O + NADP+ | system | 1.14.14.1 | - | -
HMR_6997 | benzo[a]pyrene-9,10-oxide → 9-hydroxybenzo[a]pyrene | system | - | - | -
HMR_7000 | 9-hydroxybenzo[a]pyrene + H+ + NADPH + O2 → 9-hydroxybenzo[a]pyrene-4,5-oxide + H2O + NADP+ | system | 1.14.14.1 | - | -
HMR_6993 | benzo[a]pyrene + H+ + NADPH + O2 → benzo[a]pyrene-7,8-oxide + H2O + NADP+ | system | 1.14.14.1 | - | -
HMR_6996 | benzo[a]pyrene-7,8-oxide + H2O ⇌ benzo[a]pyrene-7,8-diol | system | 3.3.2.9 | - | -
HMR_6998 | benzo[a]pyrene-7,8-diol + GSH → 7,8-dihydro-7-hydroxy-8-S-glutathionyl-benzo[a]pyrene + H2O | system | 2.5.1.18 | - | -
HMR_6999 | benzo[a]pyrene-7,8-diol + H+ + NADPH + O2 → benzo[a]pyrene-7,8-dihydrodiol-9,10-oxide + H2O + NADP+ | system | 1.14.14.1 | - | -
HMR_6994 | benzo[a]pyrene + H+ + NADPH + O2 → benzo[a]pyrene-4,5-oxide + H2O + NADP+ | system | 1.14.14.1 | - | -
HMR_6995 | benzo[a]pyrene-4,5-oxide + GSH → 4,5-dihydro-4-hydroxy-5-S-glutathionyl-benzo[a]pyrene | system | 2.5.1.18 | - | -
HMR_7001 | H+ + NADPH + naphthalene + O2 → (1R,2S)-naphthalene 1,2-oxide + H2O + NADP+ | system | 1.14.14.1 | - | -
HMR_7003 | (1R,2S)-naphthalene 1,2-oxide + GSH → (1R)-hydroxy-(2R)-glutathionyl-1,2-dihydronaphthalene | system | 2.5.1.18 | - | -
HMR_7004 | (1R,2S)-naphthalene 1,2-oxide + H2O → 1,2-dihydronaphthalene-1,2-diol | system | 3.3.2.9 | - | -
HMR_7005 | 1,2-dihydronaphthalene-1,2-diol + NADP+ → H+ + NADPH + naphthalene-1,2-diol | system | 1.3.1.20 | - | -
HMR_7002 | H+ + NADPH + naphthalene + O2 → (1S,2R)-naphthalene 1,2-oxide + H2O + NADP+ | system | 1.14.14.1 | - | -
HMR_7013 | (1S,2R)-naphthalene 1,2-oxide + GSH → (1S)-hydroxy-(2S)-glutathionyl-1,2-dihydronaphthalene | system | 2.5.1.18 | - | -
HMR_7014 | (1S,2R)-naphthalene 1,2-oxide + H2O → 1,2-dihydronaphthalene-1,2-diol | system | 3.3.2.9 | - | -
HMR_7017 | aflatoxin B1 + H+ + NADPH + O2 → aflatoxin Q1 + H2O + NADP+ | system | 1.14.14.1 | - | -
HMR_7018 | aflatoxin B1 + H+ + NADPH + O2 → aflatoxin M1 + H2O + NADP+ | system | 1.14.14.1 | - | -
HMR_7019 | aflatoxin M1 + H+ + NADPH + O2 → aflatoxin M1-8,9-epoxide + H2O + NADP+ | system | 1.14.14.1 | - | -
HMR_7021 | aflatoxin B1 + H+ + NADPH + O2 → aflatoxin B1-exo-8,9-epoxide + H2O + NADP+ | system | 1.14.14.1 | - | -
HMR_7022 | aflatoxin B1-exo-8,9-epoxide + GSH → aflatoxin B1-exo-8,9-epoxide-GSH | system | 2.5.1.18 | - | -
HMR_7023 | aflatoxin B1-exo-8,9-epoxide + H2O → aflatoxin B1 diol | system | 3.3.2.9 | - | -
HMR_7024 | aflatoxin B1 diol → aflatoxin B1 dialdehyde | system | - | - | -
HMR_7025 | aflatoxin B1 dialdehyde → 1,2,3,4-tetrahydro-alpha,7-dihydroxy-beta-(hydroxymethyl)-9-methoxy-3,4-dioxocyclopenta[c][1]benzopyran-6-propanal | system | 1.1.1.11 | - | -
HMR_7026 | 1,2,3,4-tetrahydro-alpha,7-dihydroxy-beta-(hydroxymethyl)-9-methoxy-3,4-dioxocyclopenta[c][1]benzopyran-6-propanal → 6-[2,3-dihydroxy-1-(hydroxymethyl)propyl]-1,2-dihydro-7-hydroxy-9-methoxy-cyclopenta[c][1]benzopyran-3,4-dione | system | 1.1.1.11 | - | -
HMR_7027 | aflatoxin B1 dialdehyde → alpha-(1,2-dihydroxyethyl)-1,2,3,4-tetrahydro-7-hydroxy-9-methoxy-3,4-dioxocyclopenta[c][1]benzopyran-6-acetaldehyde | system | 1.1.1.11 | - | -
HMR_7028 | alpha-(1,2-dihydroxyethyl)-1,2,3,4-tetrahydro-7-hydroxy-9-methoxy-3,4-dioxocyclopenta[c][1]benzopyran-6-acetaldehyde → 6-[2,3-dihydroxy-1-(hydroxymethyl)propyl]-1,2-dihydro-7-hydroxy-9-methoxy-cyclopenta[c][1]benzopyran-3,4-dione | system | 1.1.1.11 | - | -
HMR_7029 | GSH + trichloroethene → hydrochloride + S-(1,2-dichlorovinyl)glutathione | system | 2.5.1.18 | - | -
HMR_7030 | H+ + NADPH + O2 + trichloroethene → H2O + NADP+ + TAG epoxide | system | 1.14.14.1 | - | -
HMR_7033 | H+ + NADPH + O2 + trichloroethene → chloral + H2O + NADP+ | system | 1.14.14.1 | - | -
HMR_7034 | chloral + H2O → chloral hydrate | system | - | - | -
HMR_7035 | chloral hydrate + NAD+ → H+ + NADH + trichloroacetate | system | 1.2.1.5 | - | -
HMR_7038 | chloral hydrate + H+ + NADH → H2O + NAD+ + trichloroethanol | system | 1.1.1.1 | - | -
HMR_7036 | 2 H+ + 2 NADPH + 2 O2 + trichloroethanol → 3 H2O + 2 NADP+ + trichloroacetate | system | 1.14.14.1 | - | -
HMR_7039 | trichloroethanol + UDP-glucuronate → trichloroethanol glucuronide + UDP | system | 2.4.1.17 | - | -
HMR_7040 | bromobenzene + H+ + NADPH + O2 → bromobenzene-3,4-oxide + H2O + NADP+ | system | 1.14.14.1 | - | -
HMR_7041 | bromobenzene-3,4-oxide + GSH → 3,4-dihydro-3-hydroxy-4-S-glutathionyl bromobenzene | system | 2.5.1.18 | - | -
HMR_7042 | bromobenzene-3,4-oxide + H2O → bromobenzene-3,4-dihydrodiol | system | 3.3.2.9 | - | -
HMR_7048 | bromobenzene + H+ + NADPH + O2 → bromobenzene-2,3-oxide + H2O + NADP+ | system | 1.14.14.1 | - | -
HMR_7050 | bromobenzene-2,3-oxide + GSH → 2,3-dihydro-2-S-glutathionyl-3-hydroxy bromobenzene | system | 2.5.1.18 | - | -
HMR_7052 | 7,12-dimethylbenz[a]anthracene + H+ + NADPH + O2 → 1a,11b-dihydro-4,9-dimethylbenz[a]anthra[3,4-b]oxirene + H2O + NADP+ | system | 1.14.14.1 | - | -
HMR_7055 | 1a,11b-dihydro-4,9-dimethylbenz[a]anthra[3,4-b]oxirene + H2O → trans-3,4-dihydro-3,4-dihydroxy-7,12-dimethylbenz[a]anthracene | system | 3.3.2.9 | - | -
HMR_7056 | H+ + NADPH + O2 + trans-3,4-dihydro-3,4-dihydroxy-7,12-dimethylbenz[a]anthracene → (1aalpha,2beta,3alpha,11calpha)-1a,2,3,11c-tetrahydro-6,11-dimethylbenzo[6,7]phenanthro[3,4-b]oxirene-2,3-diol + H2O + NADP+ | system | 1.14.14.1 | - | -
HMR_7053 | 7,12-dimethylbenz[a]anthracene + H+ + NADPH + O2 → 7-hydroxymethyl-12-methylbenz[a]anthracene + H2O + NADP+ | system | 1.14.14.1 | - | -
HMR_7057 | 7-hydroxymethyl-12-methylbenz[a]anthracene + PAPS → 7-hydroxymethyl-12-methylbenz[a]anthracene sulfate + PAP | system | 2.8.2.14 | - | -
HMR_7054 | 7,12-dimethylbenz[a]anthracene + H+ + NADPH + O2 → 7,12-dimethylbenz[a]anthracene 5,6-oxide + H2O + NADP+ | system | 1.14.14.1 | - | -
HMR_7058 | 7,12-dimethylbenz[a]anthracene 5,6-oxide + H2O → trans-5,6-dihydro-5,6-dihydroxy-7,12-dimethylbenz[a]anthracene | system | 3.3.2.9 | - | -
HMR_7059 | 4-(n-nitrosomethylamino)-1-(3-pyridyl)-1-butanone + H+ + NADPH → 4-(methylnitrosamino)-1-(3-pyridyl)-1-butanol + NADP+ | system | 1.1.1.146, 1.1.1.184, 1.3.1.20 | - | -
HMR_7065 | 4-(methylnitrosamino)-1-(3-pyridyl)-1-butanol + UDP-glucuronate → 4-(methylnitrosamino)-1-(3-pyridyl)-1-butanol glucuronide + UDP | system | 2.4.1.17 | - | -
HMR_7066 | 4-(methylnitrosamino)-1-(3-pyridyl)-1-butanol + UDP-glucuronate → NNAL-N-glucuronide + UDP | system | 2.4.1.17 | - | -
HMR_7060 | 4-(n-nitrosomethylamino)-1-(3-pyridyl)-1-butanone + H+ + NADPH + O2 → 4-[(hydroxymethyl)nitrosoamino]-1-(3-pyridinyl)-1-butanone + H2O + NADP+ | system | 1.14.14.1 | - | -
HMR_7078 | 1-nitronaphthalene + H+ + NADPH + O2 → 1-nitronaphthalene-5,6-oxide + H2O + NADP+ | system | 1.14.14.1 | - | -
HMR_7079 | 1-nitronaphthalene-5,6-oxide + GSH → 1-nitro-5-hydroxy-6-glutathionyl-5,6-dihydronaphthalene | system | 2.5.1.18 | - | -
HMR_7080 | 1-nitronaphthalene-5,6-oxide + GSH → 1-nitro-5-glutathionyl-6-hydroxy-5,6-dihydronaphthalene | system | 2.5.1.18 | - | -
HMR_7081 | 1-nitronaphthalene-5,6-oxide + H2O → 1-nitro-5,6-dihydroxy-dihydronaphthalene | system | 3.3.2.9 | - | -
HMR_7082 | 1-nitronaphthalene + H+ + NADPH + O2 → 1-nitronaphthalene-7,8-oxide + H2O + NADP+ | system | 1.14.14.1 | - | -
HMR_7083 | 1-nitronaphthalene-7,8-oxide + GSH → 1-nitro-7-hydroxy-8-glutathionyl-7,8-dihydronaphthalene | system | 2.5.1.18 | - | -
HMR_7084 | 1-nitronaphthalene-7,8-oxide + GSH → 1-nitro-7-glutathionyl-8-hydroxy-7,8-dihydronaphthalene | system | 2.5.1.18 | - | -
HMR_7088 | 1,1-dichloroethylene + H+ + NADPH + O2 → 2,2-dichloroacetaldehyde + H2O + NADP+ | system | 1.14.14.1 | - | -
HMR_7089 | 2,2-dichloroacetaldehyde + GSH → S-(2,2-dichloro-1-hydroxy)ethyl glutathione | system | 2.5.1.18 | - | -
HMR_7099 | 1,2-dibromoethane + H+ + NADPH + O2 → 2-bromoacetaldehyde + H2O + hydrobromic acid + NADP+ | system | 1.14.14.1 | - | -
HMR_7100 | 2-bromoacetaldehyde + GSH → hydrobromic acid + S-(formylmethyl)glutathione | system | 2.5.1.18 | - | -
HMR_8043 | antipyrine + H+ + NADPH + 0.5 O2 → edaravone + methanol + NADP+ | system | 1.14.14.1 | - | -
HMR_8052 | H+ + NADPH + O2 + tolbutamide → 4-hydroxy-tolbutamide + H2O + NADP+ | system | 1.14.13.- | - | -
HMR_8055 | H+ + NADPH + nifedipine + O2 → H2O + hydroxy-nifedipine + NADP+ | system | 1.14.13.32 | - | -
HMR_8059 | ebastine + H+ + NADPH + O2 → H2O + hydroxylated-ebastine + NADP+ | system | 1.14.14.1 | - | -
HMR_8596 | H+ + limonene + NADPH + O2 → (-)-trans-carveol + H2O + NADP+ | system | 1.14.13.80 | - | -
HMR_8598 | H+ + limonene + NADPH + O2 → H2O + NADP+ + perillyl alcohol | system | 1.14.13.80 | - | -
HMR_8601 | (+)-alpha-pinene + H+ + NADPH + O2 → alpha-pinene-oxide + H2O + NADP+ | system | 1.14.13.80 | - | -
HMR_6535 | H+ + H2O + hypochlorite ⇌ chloride + H2O2 | system | 1.11.1.7 | - | -
HMR_6536 | H+ + hypochlorite + nitrite ⇌ H2O + nitryl-chloride | system | 1.11.1.7 | - | -
HMR_9569 | 4-nitrophenyl-phosphate + H2O → Pi + PNP | system | 3.1.3.1, 3.1.3.2, 3.1.3.41 | - | -
HMR_7688 | PAPS + PNP → 4-nitrophenyl-sulfate + PAP | system | 2.8.2.1 | - | -

Subsystem: Metabolism of xenobiotics by cytochrome P450